One subsystem of DP (cumbof/muODE), a genome-scale metabolic model of an organism or community that the file does not name: 88 reactions and 9 genes.

reaction | equation | compartment | EC | gene rule | PMID
Dodecanoyl-[acyl-carrier protein]:malonyl-CoA C-acyltransferase(decarboxylating, oxoacyl- and enoyl-reducing) | H+ + NADH + (2E)-Dodecenoyl-[acp] -> NAD + Dodecanoyl-ACP | cytosol | 2.3.1.85, 2.3.1.86 | DS996351_1_210 or DS996353_1_35 or DS996354_1_40 or DS996359_1_150 or DS996359_1_69 | -
dodecanoyl-[acyl-carrier-protein]:malonyl-[acyl-carrier-protein] C-acyltransferase (decarboxylating) | H+ + Dodecanoyl-ACP + Malonyl-acyl-carrierprotein- -> CO2 + 3-oxotetradecanoyl-acp + ACP | cytosol | 2.3.1.85, 2.3.1.86 | DS996351_1_159 or DS996351_1_162 or DS996354_1_40 or DS996359_1_150 or DS996359_1_69 | -
(3R)-3-Hydroxytetradecanoyl-[acyl-carrier-protein]:NADP+ oxidoreductase | NADP + HMA <-> H+ + NADPH + 3-oxotetradecanoyl-acp | cytosol | 2.3.1.85, 2.3.1.86 | DS996351_1_161 or DS996351_1_210 or DS996354_1_40 or DS996359_1_150 or DS996359_1_69 | -
(3R)-3-Hydroxybutanoyl-[acyl-carrier-protein] hydro-lyase | (R)-3-Hydroxybutanoyl-[acyl-carrier protein] -> H2O + But-2-enoyl-[acyl-carrier protein] | cytosol | 4.2.1.59 | DS996359_1_729 | -
Butyryl-[acyl-carrier protein]:malonyl-CoA C-acyltransferase(decarboxylating, oxoacyl- and enoyl-reducing) | H+ + NADH + But-2-enoyl-[acyl-carrier protein] -> NAD + Butyryl-ACP | cytosol | 2.3.1.85, 2.3.1.86 | DS996351_1_210 or DS996353_1_35 or DS996354_1_40 or DS996359_1_150 or DS996359_1_69 | -
butyryl-[acyl-carrier protein]:malonyl-[acyl-carrier-protein] C-acyltransferase (decarboxylating) | H+ + Butyryl-ACP + Malonyl-acyl-carrierprotein- -> CO2 + 3-Oxohexanoyl-[acp] + ACP | cytosol | 2.3.1.85, 2.3.1.86 | DS996351_1_159 or DS996351_1_162 or DS996354_1_40 or DS996359_1_150 or DS996359_1_69 | -
(3R)-3-Hydroxyhexanoyl-[acyl-carrier-protein]:NADP+ oxidoreductase | NADP + D-3-Hydroxyhexanoyl-[acp] <-> H+ + NADPH + 3-Oxohexanoyl-[acp] | cytosol | 2.3.1.85, 2.3.1.86 | DS996351_1_161 or DS996351_1_210 or DS996354_1_40 or DS996359_1_150 or DS996359_1_69 | -
Butyryl-[acyl-carrier protein]:malonyl-CoA C-acyltransferase(decarboxylating, oxoacyl- and enoyl-reducing and thioester-hydrolysing) | H+ + NADPH + But-2-enoyl-[acyl-carrier protein] -> NADP + Butyryl-ACP | cytosol | 1.3.1.10, 1.3.1.104, 1.3.1.39 | DS996353_1_35 | -
3-hydroxyacyl-[acyl-carrier-protein] dehydratase (n-C4:0) | (R)-3-Hydroxyacyl-[acyl-carrier protein] <-> H2O + But-2-enoyl-[acyl-carrier protein] | cytosol | 4.2.1.59 | DS996359_1_729 | -
(3R)-3-Hydroxybutanoyl-[acyl-carrier-protein] hydro-lyase | D-3-Hydroxyhexanoyl-[acp] <-> H2O + (2E)-Hexenoyl-[acp] | cytosol | 2.3.1.85, 2.3.1.86 | DS996351_1_210 or DS996354_1_40 or DS996359_1_150 or DS996359_1_69 or DS996359_1_729 | -
Hexanoyl-[acyl-carrier protein]:malonyl-CoA C-acyltransferase(decarboxylating, oxoacyl- and enoyl-reducing) | H+ + NADH + (2E)-Hexenoyl-[acp] -> NAD + Hexanoyl-ACP | cytosol | 2.3.1.85, 2.3.1.86 | DS996351_1_210 or DS996353_1_35 or DS996354_1_40 or DS996359_1_150 or DS996359_1_69 | -
hexanoyl-[acyl-carrier protein]:malonyl-[acyl-carrier-protein] C-acyltransferase (decarboxylating) | H+ + Hexanoyl-ACP + Malonyl-acyl-carrierprotein- -> CO2 + 3-oxooctanoyl-acp + ACP | cytosol | 2.3.1.85, 2.3.1.86 | DS996351_1_159 or DS996351_1_162 or DS996354_1_40 or DS996359_1_150 or DS996359_1_69 | -
(3R)-3-Hydroxyoctanoyl-[acyl-carrier-protein]:NADP+ oxidoreductase | NADP + (R)-3-Hydroxyoctanoyl-[acyl-carrier protein] <-> H+ + NADPH + 3-oxooctanoyl-acp | cytosol | 2.3.1.85, 2.3.1.86 | DS996351_1_161 or DS996351_1_210 or DS996354_1_40 or DS996359_1_150 or DS996359_1_69 | -
Hexanoyl-[acyl-carrier protein]:oxoacyl- and enoyl-reducing and thioester-hydrolysing) | H+ + NADPH + (2E)-Hexenoyl-[acp] -> NADP + Hexanoyl-ACP | cytosol | 2.3.1.85, 2.3.1.86 | DS996351_1_210 or DS996353_1_35 or DS996354_1_40 or DS996359_1_150 or DS996359_1_69 | -
(3R)-3-Hydroxypalmitoyl-[acyl-carrier-protein] hydro-lyase | R-3-hydroxypalmitoyl-acyl-carrierprotein- <-> H2O + (2E)-Hexadecenoyl-[acp] | cytosol | 2.3.1.85, 2.3.1.86 | DS996351_1_210 or DS996354_1_40 or DS996359_1_150 or DS996359_1_69 or DS996359_1_729 | -
Hexadecanoyl-[acyl-carrier protein]:malonyl-CoA C-acyltransferase(decarboxylating, oxoacyl- and enoyl-reducing) | H+ + NADH + (2E)-Hexadecenoyl-[acp] -> NAD + hexadecanoyl-acp | cytosol | 2.3.1.85, 2.3.1.86 | DS996351_1_210 or DS996353_1_35 or DS996354_1_40 or DS996359_1_150 or DS996359_1_69 | -
Hexadecanoyl-[acyl-carrier protein:malonyl-CoA C-acyltransferase(decarboxylating, oxoacyl- and enoyl-reducing and thioester-hydrolysing) | H+ + NADPH + (2E)-Hexadecenoyl-[acp] -> NADP + hexadecanoyl-acp | cytosol | 2.3.1.85, 2.3.1.86 | DS996351_1_210 or DS996353_1_35 or DS996354_1_40 or DS996359_1_150 or DS996359_1_69 | -
trans hexadecenoyl-[acp] reductase | H+ + NADH + (2E)-Hexadecenoyl-[acp] -> NAD + Palmitoyl-ACP | cytosol | 1.3.1.9 | DS996353_1_35 | -
3-oxoacyl-[acyl-carrier-protein] synthase (n-C18:0) | H+ + Malonyl-acyl-carrierprotein- + Palmitoyl-ACP -> CO2 + ACP + 3-Oxooctadecanoyl-[acyl-carrier protein] | cytosol | 2.3.1.179, 2.3.1.41 | DS996351_1_159 | -
3-oxoacyl-[acyl-carrier-protein] reductase (n-C18:0) | H+ + NADPH + 3-Oxooctadecanoyl-[acyl-carrier protein] <-> NADP + R-3-Hydroxyoctadecanoyl-acyl-carrierprotein- | cytosol | 1.1.1.100 | DS996351_1_161 | -
3-hydroxyacyl-[acyl-carrier-protein] dehydratase (n-C18:0) | R-3-Hydroxyoctadecanoyl-acyl-carrierprotein- -> H2O + trans-octadec-2-enoyl-[acyl-carrier protein] | cytosol | 4.2.1.59 | DS996359_1_729 | -
trans hexadecenoyl-[acp] reductase (NADPH, B-specific) | H+ + NADPH + (2E)-Hexadecenoyl-[acp] <-> NADP + Palmitoyl-ACP | cytosol | 1.3.1.10, 1.3.1.104, 1.3.1.39 | DS996353_1_35 | -
(3R)-3-Hydroxybutanoyl-[acyl-carrier-protein] hydro-lyase | (R)-3-Hydroxyoctanoyl-[acyl-carrier protein] -> H2O + (2E)-Octenoyl-[acp] | cytosol | 2.3.1.85, 2.3.1.86 | DS996351_1_210 or DS996354_1_40 or DS996359_1_150 or DS996359_1_69 or DS996359_1_729 | -
Octanoyl-[acyl-carrier protein]:malonyl-CoA C-acyltransferase(decarboxylating, oxoacyl- and enoyl-reducing) | H+ + NADH + (2E)-Octenoyl-[acp] -> NAD + Octanoyl-ACP | cytosol | 2.3.1.85, 2.3.1.86 | DS996351_1_210 or DS996353_1_35 or DS996354_1_40 or DS996359_1_150 or DS996359_1_69 | -
Octanoyl-[acyl-carrier protein]:malonyl-[acyl-carrier-protein] C-acyltransferase (decarboxylating) | H+ + Octanoyl-ACP + Malonyl-acyl-carrierprotein- -> CO2 + 3-oxodecanoyl-acp + ACP | cytosol | 2.3.1.85, 2.3.1.86 | DS996351_1_159 or DS996351_1_162 or DS996354_1_40 or DS996359_1_150 or DS996359_1_69 | -
(3R)-3-Hydroxydecanoyl-[acyl-carrier-protein]:NADP+ oxidoreductase | H+ + NADPH + 3-oxodecanoyl-acp -> NADP + (R)-3-Hydroxydecanoyl-[acyl-carrier protein] | cytosol | 2.3.1.85, 2.3.1.86 | DS996351_1_161 or DS996351_1_210 or DS996354_1_40 or DS996359_1_150 or DS996359_1_69 | -
(3R)-3-Hydroxybutanoyl-[acyl-carrier-protein] hydro-lyase | (R)-3-Hydroxydecanoyl-[acyl-carrier protein] <-> H2O + (2E)-Decenoyl-[acp] | cytosol | 2.3.1.85, 2.3.1.86 | DS996351_1_210 or DS996354_1_40 or DS996359_1_150 or DS996359_1_69 or DS996359_1_729 | -
Decanoyl-[acyl-carrier protein]:malonyl-CoA C-acyltransferase(decarboxylating, oxoacyl- and enoyl-reducing) | H+ + NADH + (2E)-Decenoyl-[acp] -> NAD + Decanoyl-ACP | cytosol | 2.3.1.85, 2.3.1.86 | DS996351_1_210 or DS996353_1_35 or DS996354_1_40 or DS996359_1_150 or DS996359_1_69 | -
Decanoyl-[acyl-carrier protein]:malonyl-[acyl-carrier-protein] C-acyltransferase (decarboxylating) | H+ + Decanoyl-ACP + Malonyl-acyl-carrierprotein- -> CO2 + 3-oxododecanoyl-acp + ACP | cytosol | 2.3.1.85, 2.3.1.86 | DS996351_1_159 or DS996351_1_162 or DS996354_1_40 or DS996359_1_150 or DS996359_1_69 | -
(3R)-3-Hydroxydodecanoyl-[acyl-carrier-protein]:NADP+ oxidoreductase | NADP + D-3-Hydroxydodecanoyl-[acp] <-> H+ + NADPH + 3-oxododecanoyl-acp | cytosol | 2.3.1.85, 2.3.1.86 | DS996351_1_161 or DS996351_1_210 or DS996354_1_40 or DS996359_1_150 or DS996359_1_69 | -
Decanoyl-[acyl-carrier protein]:malonyl-CoA C-acyltransferase(decarboxylating, oxoacyl- and enoyl-reducing and thioester-hydrolysing) | H+ + NADPH + (2E)-Decenoyl-[acp] -> NADP + Decanoyl-ACP | cytosol | 2.3.1.85, 2.3.1.86 | DS996351_1_210 or DS996353_1_35 or DS996354_1_40 or DS996359_1_150 or DS996359_1_69 | -
Octanoyl-[acyl-carrier protein]:malonyl-CoA C-acyltransferase(decarboxylating, oxoacyl- and enoyl-reducing and thioester-hydrolysing) | H+ + NADPH + (2E)-Octenoyl-[acp] -> NADP + Octanoyl-ACP | cytosol | 2.3.1.85, 2.3.1.86 | DS996351_1_210 or DS996353_1_35 or DS996354_1_40 or DS996359_1_150 or DS996359_1_69 | -
(3R)-3-Hydroxypalmitoyl-[acyl-carrier-protein] hydro-lyase | HMA <-> H2O + (2E)-Tetradecenoyl-[acp] | cytosol | 2.3.1.85, 2.3.1.86 | DS996351_1_210 or DS996354_1_40 or DS996359_1_150 or DS996359_1_69 or DS996359_1_729 | -
Tetradecanoyl-[acyl-carrier protein]:malonyl-CoA C-acyltransferase(decarboxylating, oxoacyl- and enoyl-reducing) | H+ + NADH + (2E)-Tetradecenoyl-[acp] -> NAD + Myristoyl-ACP | cytosol | 2.3.1.85, 2.3.1.86 | DS996351_1_210 or DS996353_1_35 or DS996354_1_40 or DS996359_1_150 or DS996359_1_69 | -
Tetradecanoyl-[acyl-carrier protein]:malonyl-[acyl-carrier-protein] C-acyltransferase (decarboxylating) | H+ + Myristoyl-ACP + Malonyl-acyl-carrierprotein- -> CO2 + 3-oxohexadecanoyl-acp + ACP | cytosol | 2.3.1.85, 2.3.1.86 | DS996351_1_159 or DS996351_1_162 or DS996354_1_40 or DS996359_1_150 or DS996359_1_69 | -
(3R)-3-Hydroxypalmitoyl-[acyl-carrier-protein]:NADP+ oxidoreductase | NADP + R-3-hydroxypalmitoyl-acyl-carrierprotein- <-> H+ + NADPH + 3-oxohexadecanoyl-acp | cytosol | 2.3.1.85, 2.3.1.86 | DS996351_1_161 or DS996351_1_210 or DS996354_1_40 or DS996359_1_150 or DS996359_1_69 | -
Tetradecanoyl-[acyl-carrier protein]:malonyl-CoA C-acyltransferase(decarboxylating, oxoacyl- and enoyl-reducing and thioester-hydrolysing) | H+ + NADPH + (2E)-Tetradecenoyl-[acp] -> NADP + Myristoyl-ACP | cytosol | 2.3.1.85, 2.3.1.86 | DS996351_1_210 or DS996353_1_35 or DS996354_1_40 or DS996359_1_150 or DS996359_1_69 | -
(3R)-3-Hydroxybutanoyl-[acyl-carrier protein]:NADP+ oxidoreductase | NADP + (R)-3-Hydroxybutanoyl-[acyl-carrier protein] <-> H+ + NADPH + Acetoacetyl-ACP | cytosol | 2.3.1.85, 2.3.1.86 | DS996351_1_161 or DS996351_1_210 or DS996354_1_40 or DS996359_1_150 or DS996359_1_69 | -
Acyl-[acyl-carrier-protein]:malonyl-[acyl-carrier-protein] C-acyltransferase (decarboxylating) | H+ + Malonyl-acyl-carrierprotein- + Acetyl-ACP -> CO2 + Acetoacetyl-ACP + ACP | cytosol | 2.3.1.85, 2.3.1.86 | DS996351_1_159 or DS996351_1_162 or DS996354_1_40 or DS996359_1_150 or DS996359_1_69 | -
Dodecanoyl-[acyl-carrier protein]: malonyl-CoA C-acyltransferase(decarboxylating, oxoacyl- and enoyl-reducing and thioester-hydrolysing) | H+ + NADPH + (2E)-Dodecenoyl-[acp] -> NADP + Dodecanoyl-ACP | cytosol | 2.3.1.85, 2.3.1.86 | DS996351_1_210 or DS996353_1_35 or DS996354_1_40 or DS996359_1_150 or DS996359_1_69 | -
4-methyl-3-oxo-hexanoyl-ACP:NADP+ oxidoreductase | H+ + NADPH + 4-methyl-3-oxo-hexanoyl-ACP <-> NADP + 4-methyl-3-hydroxy-hexanoyl-ACP | cytosol | 1.1.1.100 | DS996351_1_161 | -
6-methyl-3-oxo-octanoyl-ACP:NADP+ oxidoreductase | H+ + NADPH + 6-methyl-3-oxo-octanoyl-ACP <-> NADP + 6-methyl-3-hydroxy-octanoyl-ACP | cytosol | 1.1.1.100 | DS996351_1_161 | -
8-methyl-3-oxo-decanoyl-ACP:NADP+ oxidoreductase | H+ + NADPH + 8-methyl-3-oxo-decanoyl-ACP <-> NADP + 8-methyl-3-hydroxy-decanoyl-ACP | cytosol | 1.1.1.100 | DS996351_1_161 | -
10-methyl-3-oxo-dodecanoyl-ACP:NADP+ oxidoreductase | H+ + NADPH + 10-methyl-3-oxo-dodecanoyl-ACP <-> NADP + 10-methyl-3-hydroxy-dodecanoyl-ACP | cytosol | 1.1.1.100 | DS996351_1_161 | -
12-methyl-3-oxo-tetra-decanoyl-ACP:NADP+ oxidoreductase | H+ + NADPH + 12-methyl-3-oxo-tetra-decanoyl-ACP <-> NADP + 12-methyl-3-hydroxy-tetra-decanoyl-ACP | cytosol | 1.1.1.100 | DS996351_1_161 | -
14-methyl-3-oxo-hexa-decanoyl-ACP:NADP+ oxidoreductase | H+ + NADPH + 14-methyl-3-oxo-hexa-decanoyl-ACP <-> NADP + 14-methyl-3-hydroxy-hexa-decanoyl-ACP | cytosol | 1.1.1.100 | DS996351_1_161 | -
5-methyl-3-oxo-hexanoyl-ACP:NADP+ oxidoreductase | H+ + NADPH + 5-methyl-3-oxo-hexanoyl-ACP <-> NADP + 5-methyl-3-hydroxy-hexanoyl-ACP | cytosol | 1.1.1.100 | DS996351_1_161 | -
7-methyl-3-oxo-octanoyl-ACP:NADP+ oxidoreductase | H+ + NADPH + 7-methyl-3-oxo-octanoyl-ACP <-> NADP + 7-methyl-3-hydroxy-octanoyl-ACP | cytosol | 1.1.1.100 | DS996351_1_161 | -
9-methyl-3-oxo-decanoyl-ACP:NADP+ oxidoreductase | H+ + NADPH + 9-methyl-3-oxo-decanoyl-ACP <-> NADP + 9-methyl-3-hydroxy-decanoyl-ACP | cytosol | 1.1.1.100 | DS996351_1_161 | -
11-methyl-3-oxo-dodecanoyl-ACP:NADP+ oxidoreductase | H+ + NADPH + 11-methyl-3-oxo-dodecanoyl-ACP <-> NADP + 11-methyl-3-hydroxy-dodecanoyl-ACP | cytosol | 1.1.1.100 | DS996351_1_161 | -
13-methyl-3-oxo-tetra-decanoyl-ACP:NADP+ oxidoreductase | H+ + NADPH + 13-methyl-3-oxo-tetra-decanoyl-ACP <-> NADP + 13-methyl-3-hydroxy-tetra-decanoyl-ACP | cytosol | 1.1.1.100 | DS996351_1_161 | -
15-methyl-3-oxo-hexa-decanoyl-ACP:NADP+ oxidoreductase | H+ + NADPH + 15-methyl-3-oxo-hexa-decanoyl-ACP <-> NADP + 15-methyl-3-hydroxy-hexa-decanoyl-ACP | cytosol | 1.1.1.100 | DS996351_1_161 | -
4-methyl-3-oxo-pentanoyl-ACP:NADP+ oxidoreductase | H+ + NADPH + 4-methyl-3-oxo-pentanoyl-ACP <-> NADP + 4-methyl-3-hydroxy-pentanoyl-ACP | cytosol | 1.1.1.100 | DS996351_1_161 | -
6-methyl-3-oxo-heptanoyl-ACP:NADP+ oxidoreductase | H+ + NADPH + 6-methyl-3-oxo-heptanoyl-ACP <-> NADP + 6-methyl-3-hydroxy-heptanoyl-ACP | cytosol | 1.1.1.100 | DS996351_1_161 | -
8-methyl-3-oxo-nonanoyl-ACP:NADP+ oxidoreductase | H+ + NADPH + 8-methyl-3-oxo-nonanoyl-ACP <-> NADP + 8-methyl-3-hydroxy-nonanoyl-ACP | cytosol | 1.1.1.100 | DS996351_1_161 | -
10-methyl-3-oxo-undecanoyl-ACP:NADP+ oxidoreductase | H+ + NADPH + 10-methyl-3-oxo-undecanoyl-ACP <-> NADP + 10-methyl-3-hydroxy-undecanoyl-ACP | cytosol | 1.1.1.100 | DS996351_1_161 | -
12-methyl-3-oxo-tridecanoyl-ACP:NADP+ oxidoreductase | H+ + NADPH + 12-methyl-3-oxo-tridecanoyl-ACP <-> NADP + 12-methyl-3-hydroxy-tridecanoyl-ACP | cytosol | 1.1.1.100 | DS996351_1_161 | -
14-methyl-3-oxo-pentadecanoyl-ACP:NADP+ oxidoreductase | H+ + NADPH + 14-methyl-3-oxo-pentadecanoyl-ACP <-> NADP + 14-methyl-3-hydroxy-pentadecanoyl-ACP | cytosol | 1.1.1.100 | DS996351_1_161 | -
3-Hydroxyoctodecanoyl-ACP:NADP+ oxidoreductase | H+ + NADPH + 3-Oxooctodecanoyl-ACP <-> NADP + 3-Hydroxyoctodecanoyl-ACP | cytosol | 1.1.1.100 | DS996351_1_161 | -
acyl-[acyl-carrier-protein]:NAD+ oxidoreductase | H+ + NADH + trans-2,3-Dehydroacyl-[acyl-carrier protein] -> NAD + Acyl-[acyl-carrier protein] | cytosol | 1.3.1.9 | DS996353_1_35 | -
Acyl-[acyl-carrier protein]:NADP+ oxidoreductase (A-specific) | H+ + NADPH + trans-2,3-Dehydroacyl-[acyl-carrier protein] -> NADP + Acyl-[acyl-carrier protein] | cytosol | 1.3.1.10, 1.3.1.104, 1.3.1.39 | DS996353_1_35 | -
(3R)-3-Hydroxypalmitoyl-[acyl-carrier protein] hydro-lyase | R-3-hydroxypalmitoyl-acyl-carrierprotein- <-> H2O + 2-Hexadecenoyl-[acyl-carrier protein] | cytosol | 4.2.1.59 | DS996359_1_729 | -
rxn07579 | H+ + NADH + (2E)-Octadecenoyl-[acp] -> NAD + Stearoyl-[acyl-carrier protein] | cytosol | 1.3.1.9 | DS996353_1_35 | -
3-oxoacyl-[acyl-carrier-protein] synthase (n-C12:1) | H+ + Malonyl-acyl-carrierprotein- + cis-dec-3-enoyl-[acyl-carrier protein] -> CO2 + ACP + 3-oxo-cis-dodec-5-enoyl-[acyl-carrier protein] | cytosol | 2.3.1.179, 2.3.1.41 | DS996351_1_159 | -
3-oxoacyl-[acyl-carrier-protein] reductase (n-C12:1) | H+ + NADPH + 3-oxo-cis-dodec-5-enoyl-[acyl-carrier protein] <-> NADP + (R)-3-hydroxy-cis-dodec-5-enoyl-[acyl-carrier protein] | cytosol | 1.1.1.100 | DS996351_1_161 | -
3-hydroxyacyl-[acyl-carrier-protein] dehydratase (n-C12:1) | (R)-3-hydroxy-cis-dodec-5-enoyl-[acyl-carrier protein] -> H2O + trans-3-cis-5-dodecenoyl-[acyl-carrier protein] | cytosol | 4.2.1.59 | DS996359_1_729 | -
enoyl-[acyl-carrier-protein] reductase (NADH) (n-C12:1) | H+ + NADH + trans-3-cis-5-dodecenoyl-[acyl-carrier protein] <-> NAD + cis-dodec-5-enoyl-[acyl-carrier protein] | cytosol | 1.3.1.9 | DS996353_1_35 | -
3-oxoacyl-[acyl-carrier-protein] synthase (n-C14:1) | H+ + Malonyl-acyl-carrierprotein- + cis-dodec-5-enoyl-[acyl-carrier protein] -> CO2 + ACP + 3-oxo-cis-myristol-7-eoyl-[acyl-carrier protein] | cytosol | 2.3.1.179, 2.3.1.41 | DS996351_1_159 | -
3-oxoacyl-[acyl-carrier-protein] reductase (n-C14:1) | H+ + NADPH + 3-oxo-cis-myristol-7-eoyl-[acyl-carrier protein] <-> NADP + (R)-3-hydroxy-cis-myristol-7-eoyl-[acyl-carrier protein] | cytosol | 1.1.1.100 | DS996351_1_161 | -
3-hydroxyacyl-[acyl-carrier-protein] dehydratase (n-C14:1) | (R)-3-hydroxy-cis-myristol-7-eoyl-[acyl-carrier protein] -> H2O + trans-3-cis-7-myristoleoyl-[acyl-carrier protein] | cytosol | 4.2.1.59 | DS996359_1_729 | -
enoyl-[acyl-carrier-protein] reductase (NADH) (n-C14:1) | H+ + NADH + trans-3-cis-7-myristoleoyl-[acyl-carrier protein] <-> NAD + Tetradecenoyl-ACP | cytosol | 1.3.1.9 | DS996353_1_35 | -
3-oxoacyl-[acyl-carrier-protein] synthase (n-C16:1) | H+ + Malonyl-acyl-carrierprotein- + Tetradecenoyl-ACP -> CO2 + ACP + 3-oxo-cis-palm-9-eoyl-[acyl-carrier protein] | cytosol | 2.3.1.179, 2.3.1.41 | DS996351_1_159 | -
3-oxoacyl-[acyl-carrier-protein] reductase (n-C16:1) | H+ + NADPH + 3-oxo-cis-palm-9-eoyl-[acyl-carrier protein] <-> NADP + (R)-3-hydroxy-cis-palm-9-eoyl-[acyl-carrier protein] | cytosol | 1.1.1.100 | DS996351_1_161 | -
3-hydroxyacyl-[acyl-carrier-protein] dehydratase (n-C16:1) | (R)-3-hydroxy-cis-palm-9-eoyl-[acyl-carrier protein] -> H2O + trans-3-cis-9-palmitoleoyl-[acyl-carrier protein] | cytosol | 4.2.1.59 | DS996359_1_729 | -
enoyl-[acyl-carrier-protein] reductase (NADH) (n-C16:1) | H+ + NADH + trans-3-cis-9-palmitoleoyl-[acyl-carrier protein] <-> NAD + Hexadecenoyl-ACP | cytosol | 1.3.1.9 | DS996353_1_35 | -
3-oxoacyl-[acyl-carrier-protein] synthase (n-C18:1) | H+ + Malonyl-acyl-carrierprotein- + Hexadecenoyl-ACP -> CO2 + ACP + 3-oxo-cis-vacc-11-enoyl-[acyl-carrier protein] | cytosol | 2.3.1.179, 2.3.1.41 | DS996351_1_159 | -
3-oxoacyl-[acyl-carrier-protein] reductase (n-C18:1) | H+ + NADPH + 3-oxo-cis-vacc-11-enoyl-[acyl-carrier protein] <-> NADP + (R)-3-hydroxy-cis-vacc-11-enoyl-[acyl-carrier protein] | cytosol | 1.1.1.100 | DS996351_1_161 | -
3-hydroxyacyl-[acyl-carrier-protein] dehydratase (n-C18:1) | (R)-3-hydroxy-cis-vacc-11-enoyl-[acyl-carrier protein] -> H2O + trans-3-cis-11-vacceoyl-[acyl-carrier protein] | cytosol | 4.2.1.59 | DS996359_1_729 | -
enoyl-[acyl-carrier-protein] reductase (NADH) (n-C18:1) | H+ + NADH + trans-3-cis-11-vacceoyl-[acyl-carrier protein] <-> NAD + Octadecenoyl-ACP | cytosol | 1.3.1.9 | DS996353_1_35 | -
enoyl-[acyl-carrier-protein] reductase (NADPH) (n-C18:1) | H+ + NADPH + trans-3-cis-11-vacceoyl-[acyl-carrier protein] <-> NADP + Octadecenoyl-ACP | cytosol | 1.3.1.10, 1.3.1.104, 1.3.1.39 | DS996353_1_35 | -
enoyl-[acyl-carrier-protein] reductase (NADPH) (n-C16:1) | H+ + NADPH + trans-3-cis-9-palmitoleoyl-[acyl-carrier protein] <-> NADP + Hexadecenoyl-ACP | cytosol | 1.3.1.10, 1.3.1.104, 1.3.1.39 | DS996353_1_35 | -
enoyl-[acyl-carrier-protein] reductase (NADPH) (n-C14:1) | H+ + NADPH + trans-3-cis-7-myristoleoyl-[acyl-carrier protein] <-> NADP + Tetradecenoyl-ACP | cytosol | 1.3.1.10, 1.3.1.104, 1.3.1.39 | DS996353_1_35 | -
enoyl-[acyl-carrier-protein] reductase (NADPH) (n-C12:1) | H+ + NADPH + trans-3-cis-5-dodecenoyl-[acyl-carrier protein] <-> NADP + cis-dodec-5-enoyl-[acyl-carrier protein] | cytosol | 1.3.1.10, 1.3.1.104, 1.3.1.39 | DS996353_1_35 | -
b-ketoacyl synthetase (Iso-C14:0) | 12 H+ + 8 NADPH + 4 Malonyl-acyl-carrierprotein- + Iso-C6:0 ACP -> 4 H2O + 4 CO2 + 8 NADP + 4 ACP + Iso-C14:0 ACP | cytosol | 2.3.1.179, 2.3.1.41 | DS996351_1_159 | -
b-ketoacyl synthetase (Iso-C15:0) | 12 H+ + 8 NADPH + 4 Malonyl-acyl-carrierprotein- + Iso-C7:0 ACP -> 4 H2O + 4 CO2 + 8 NADP + 4 ACP + iso-C15:0 ACP | cytosol | 2.3.1.179, 2.3.1.41 | DS996351_1_159 | -
b-ketoacyl synthetase (C15:0) | 15 H+ + 10 NADPH + 5 Malonyl-acyl-carrierprotein- + Fatty Acid (n-C5:0 ACP) -> 5 H2O + 5 CO2 + 10 NADP + 5 ACP + pentadecanoyl-ACP (n-C15:0ACP) | cytosol | 2.3.1.179, 2.3.1.41 | DS996351_1_159 | -
b-ketoacyl synthetase (Iso-C16:0) | 15 H+ + 10 NADPH + 5 Malonyl-acyl-carrierprotein- + Iso-C6:0 ACP -> 5 H2O + 5 CO2 + 10 NADP + 5 ACP + Iso-C16:0 ACP | cytosol | 2.3.1.179, 2.3.1.41 | DS996351_1_159 | -
b-ketoacyl synthetase (C17:0) | 18 H+ + 12 NADPH + 6 Malonyl-acyl-carrierprotein- + Fatty Acid (n-C5:0 ACP) -> 6 H2O + 6 CO2 + 12 NADP + 6 ACP + heptadecanoyl-ACP (n-C17:0ACP) | cytosol | 2.3.1.179, 2.3.1.41 | DS996351_1_159 | -

Subsystem: fatty acid elongation -- saturated